One subsystem of Path2Models BMID000000141574, a genome-scale metabolic model of Bacillus megaterium (strain DSM 319): 6 reactions.
The model assigns no subsystems; reactions are grouped by the KEGG pathway of their KEGG reaction, so a group may be only a fragment of its pathway. Arrows are two-way because the pipeline did not curate directions.

1. 4,5:9,10-diseco-3-hydroxy-5,9,17-trioxoandrosta-1(10),2-diene-4-oate hydrolase ( (2Z,4Z)-2-hydroxyhexa-2,4-dienoate-forming), EC 3.7.1.17
   H2O + 3-Hydroxy-5,9,17-trioxo-4,5:9,10-disecoandrosta-1(10),2-dien-4-oate <-> H(+) + 2-Hydroxy-cis-hex-2,4-dienoate + 9,17-dioxo-1,2,3,4,10,19-hexanorandrostan-5-oate  (intracellular)

2. 3,4-Dihydroxy-9,10-secoandrosta-1,3,5(10)-triene-9,17-dione:oxygen 4,5-oxidoreductase (decyclizing), EC 1.13.11.25
   H(+) + 3-Hydroxy-5,9,17-trioxo-4,5:9,10-disecoandrosta-1(10),2-dien-4-oate <-> 3,4-dihydroxy-9,10-secoandrosta-1,3,5(10)-triene-9,17-dione + dioxygen  (intracellular)

3. 3-hydroxy-9,10-secoandrosta-1,3,5(10)-triene-9,17-dione,FMNH2:oxygen oxidoreductase, EC 1.14.14.12
   H(+) + H2O + 3,4-dihydroxy-9,10-secoandrosta-1,3,5(10)-triene-9,17-dione + flavin mononucleotide <-> FMNH2 + dioxygen + 3-hydroxy-9,10-secoandrosta-1,3,5(10)-triene-9,17-dione  (intracellular)

4. R09885
   3-hydroxy-9,10-secoandrosta-1,3,5(10)-triene-9,17-dione <-> 9alpha-hydroxyandrosta-1,4-diene-3,17-dione  (intracellular)

5. androsta-1,4-diene-3,17-dione,NADH:oxygen oxidoreductase (9alpha-hydroxylating), EC 1.14.13.142
   H2O + 9alpha-hydroxyandrosta-1,4-diene-3,17-dione + NAD(+) <-> H(+) + NADH(2-) + androsta-1,4-diene-3,17-dione + dioxygen  (intracellular)

6. androstenedione:acceptor Delta1-oxidoreductase, EC 1.3.99.4
   androstenedione + an oxidized electron acceptor <-> AH2 + androsta-1,4-diene-3,17-dione  (intracellular)

Subsystem: Steroid degradation